Butirosin and neomycin biosynthesis in Neisseria meningitidis serogroup C / serotype 2a (strain ATCC 700532 / FAM18)
Subsystem of Path2Models BMID000000141443, a genome-scale metabolic model of Neisseria meningitidis serogroup C / serotype 2a (strain ATCC 700532 / FAM18). It holds 3 reactions and 3 genes.
The model assigns no subsystems; reactions are grouped by the KEGG pathway of their KEGG reaction, so a group may be only a fragment of its pathway. Arrows are two-way because the pipeline did not curate directions.

reaction | equation | compartment | EC | gene rule | PMID
ATP:D-glucose 6-phosphotransferase | H(+) + beta-D-glucose 6-phosphate(2-) + ADP <=> ATP + D-glucopyranose | intracellular | 2.7.1.1, 2.7.1.2 | NMC1329 | -
FMNH2:NADP+ oxidoreductase | 2 H(+) + flavin mononucleotide + NADPH <=> FMNH2 + NADP(+) | intracellular | 1.5.1.-, 1.5.1.29, 1.5.1.38, 1.5.1.39 | MetaCyc_GJDX_740_MONOMER | -
FMNH2:NAD+ oxidoreductase | 2 H(+) + NADH(2-) + flavin mononucleotide <=> FMNH2 + NAD(+) | intracellular | 1.5.1.-, 1.5.1.29, 1.5.1.39, 1.5.1.41, 1.5.1.42 | MetaCyc_GJDX_374_MONOMER | -

Genes: NMC1329, MetaCyc_GJDX_740_MONOMER, MetaCyc_GJDX_374_MONOMER